Phospholipid Biosynthesis CL(12:0/12:0/18:0/26:1(11Z)) (PW757546)

Organism: Escherichia coli
Category: Metabolic

Summary
Phospholipids are membrane components in E. coli. The major phospholipids of E. coli are phosphatidylethanolamine, phosphatidylglycerol and cardiolipin. All phospholipids contain sn-glycerol-3-phosphate esterified with fatty acids at the sn-1 and sn-2 positions. The reaction starts from a glycerone phosphate (dihydroxyacetone phosphate) produced in glycolysis. The glycerone phosphate is transformed to a sn-glycerol 3-phosphate (glycerol 3 phosphate) by NADPH driven glycerol-3-phosphate dehydrogenase. Sn-glycerol 3-phosphate is transformed to a 1-acyl-sn-glycerol 3-phosphate(1-oleyl-2-lyso-phosphatidate , 1-palmitoylglycerol 3-phosphate , 1-stearoyl-sn-glycerol 3-phosphate). This can be achieve by a sn-glycerol-3-phosphate 1-0-acyltransferase that interacts either with a long-chain acyl-CoA or with an acyl-[acp]. The 1-acyl-sn-glycerol 3-phosphate is transformed into a 1,2-diacyl-sn-glycerol 3-phosphate through a 1-acylglycerol-3-phosphate O-acyltransferase. This compound is then converted into a CPD-diacylglycerol through a CTP (phosphatidate cytididyltransferase. CPD-diacylglycerol can be transformed either to a L-1-phosphatidylserine or a L-1-phosphatidylglycerol-phosphate through a phosphatidylserine synthase or a phosphatidylglycerophosphate synthase respectively. The L-1-phosphatidylserine transforms into L-1-phosphatidylethanolamine through a phosphatidylserine decarboxylase, o the other hand L-1-phosphatidylglycerol-phosphate gets transformed into a L-1-phosphatidyl-glycerol through a phosphatidylglycerophosphatase. These 2 products combines produce a cardiolipin and a ethanolamine. The L-1 phosphatidyl-glycerol can also interact with cardiolipin synthase resulting in a glycerol and a cardiolipin.

References
PMID 26443744